Biosynthesis of type II polyketide products in Enterococcus faecium Aus0085
Subsystem of 1305849.3 (emmamglass/Bacterial_Pathogens_GENRE_Database), a genome-scale metabolic model of Enterococcus faecium Aus0085. It holds 3 reactions and 1 gene.
The model file names no subsystems; reactions are grouped by the subsystem or pathway that their identifiers have in BiGG, VMH, KEGG or MetaCyc, so a group may be only a fragment of its pathway.
Gene identifiers with a prefix, such as sgs:AVL59_46195, appear to be sequence matches in KEGG and can belong to other species.

reaction | equation | compartment | EC | gene rule | PMID
rxn16191_c: R09350 | 7,12-Decaketide intermediate 1 <=> Decaketide tricyclic intermediate | cytosol | - | sgs:AVL59_46195 | -
rxn16166_c: R09325 | 7,9,12-Decaketide intermediate 3 <=> 12-Deoxynogalonic acid | cytosol | - | sgs:AVL59_46195 | -
rxn16167_c: R09326 | 7,9,12-Decaketide intermediate 6 <=> 12-Deoxyaklanonic acid | cytosol | - | sgs:AVL59_46195 | -